Pathway: Degradation of aromatic compounds - Thermosulfidibacter takaii
KEGG pathway ttk01220
Organism: Thermosulfidibacter takaii (Prokaryotes > Bacteria > Thermosulfidibacterota > Thermosulfidibacter)
Projected from a reference pathway through KEGG orthologs, so not all of it need apply to this organism.
Class: Pathway map

[Reactions]
* Phenol => 4-Hydroxybenzoate. 4-Hydroxybenzoate <=> Phenol + CO2 (R01238, EC 4.1.1.61). Catalysed by flavin prenyltransferase: ubiX (TST_0273).
